Cardiolipin Biosynthesis CL(i-14:0/25:0/25:0/25:0) (SMP0345328, PW351069)

Organism: Mus musculus
Category: Metabolite Pathway / Metabolic
Propagated by homology from PW290156

Summary:
Cardiolipin (CL) is an important component of the inner mitochondrial membrane where it constitutes about 20% of the total lipid composition. It is essential for the optimal function of numerous enzymes that are involved in mitochondrial energy metabolism (Wikipedia). Cardiolipin biosynthesis occurs mainly in the mitochondria, but there also exists an alternative synthesis route for CDP-diacylglycerol that takes place in the endoplasmic reticulum. This second route may supplement this pathway. All membrane-localized enzymes are coloured dark green in the image. First, dihydroxyacetone phosphate (or glycerone phosphate) from glycolysis is used by the cytosolic enzyme glycerol-3-phosphate dehydrogenase [NAD(+)] to synthesize sn-glycerol 3-phosphate. Second, the mitochondrial outer membrane enzyme glycerol-3-phosphate acyltransferase esterifies an acyl-group to the sn-1 position of sn-glycerol 3-phosphate to form 1-acyl-sn-glycerol 3-phosphate (lysophosphatidic acid or LPA). Third, the enzyme 1-acyl-sn-glycerol-3-phosphate acyltransferase converts LPA into phosphatidic acid (PA or 1,2-diacyl-sn-glycerol 3-phosphate) by esterifying an acyl-group to the sn-2 position of the glycerol backbone. PA is then transferred to the inner mitochondrial membrane to continue cardiolipin synthesis. Fourth, magnesium-dependent phosphatidate cytidylyltransferase catalyzes the conversion of PA into CDP-diacylglycerol. Fifth, CDP-diacylglycerol--glycerol-3-phosphate 3-phosphatidyltransferase synthesizes phosphatidylglycerophosphate (PGP). Sixth, phosphatidylglycerophosphatase and protein-tyrosine phosphatase dephosphorylates PGP to form phosphatidylglycerol (PG). Last, cardiolipin synthase catalyzes the synthesis of cardiolipin by transferring a phosphatidyl group from a second CDP-diacylglycerol to PG. It requires a divalent metal cation cofactor.

Proteins:
Glycerol-3-phosphate dehydrogenase [NAD(+)], cytoplasmic (Gpd1, P13707); Glycerol-3-phosphate dehydrogenase [NAD(+)], cytoplasmic (Gpd1, Q5DTS5); 1-Acyl-sn-glycerol-3-phosphate acyltransferase epsilon (Agpat5, Q9D1E8); 1-acyl-sn-glycerol-3-phosphate acyltransferase epsilon (Agpat5, Q8CGN6); Phosphatidate cytidylyltransferase 2 (Cds2, Q99L43); Phosphatidate cytidylyltransferase 2 (Cds2, Q6NSU1); CDP-diacylglycerol--glycerol-3-phosphate 3-phosphatidyltransferase, mitochondrial (Pgs1, Q8BHF7); CDP-diacylglycerol--glycerol-3-phosphate 3-phosphatidyltransferase, mitochondrial (Pgs1, Q8R4R7); Phosphatidylglycerophosphatase and protein-tyrosine phosphatase 1 (Ptpmt1, Q66GT5); Phosphatidylglycerophosphatase and protein-tyrosine phosphatase 1 (Ptpmt1, Q9D622); Glycerol-3-phosphate acyltransferase; Cardiolipin synthase

Genes in the diagram:
Gpam, Crls1

Metabolites:
CDP-DG(25:0/25:0); Coenzyme A; Cytidine monophosphate; Cytidine triphosphate; Dihydroxyacetone phosphate; Glycerol 3-phosphate; Hydrogen Ion; Isotetradecanoyl-CoA; LysoPA(i-14:0/0:0); NAD; NADH; Pentacosanoyl-CoA; PG(16:0/16:0); Phosphate; Pyrophosphate; Water

Reactions among these elements:
1. Dihydroxyacetone phosphate + NADH => Glycerol 3-phosphate + NAD; catalyst: Glycerol-3-phosphate dehydrogenase [NAD(+)], cytoplasmic (Gpd1)
2. Isotetradecanoyl-CoA + Glycerol 3-phosphate => Coenzyme A + LysoPA(i-14:0/0:0); catalyst: Glycerol-3-phosphate acyltransferase

References:
PMID 3027100, PMID 3755721, PMID 3015943, PMID 1721057, PMID 16682971, PMID 16141072